Nucleotide metabolism - Ligilactobacillus animalis
KEGG pathway lani01232
Organism: Ligilactobacillus animalis (Prokaryotes > Bacteria > Bacilli > Ligilactobacillus)
Genes are placed on KEGG's reference pathway by orthology. The organism may not use every step.
Only part of this genome's gene assignments is listed here.
Class: Pathway map

Adenine ribonucleotide biosynthesis, IMP => ADP,ATP (module M00049, complete in this genome):
1. IMP => N6-(1,2-Dicarboxyethyl)-AMP. Reaction R01135.
2. N6-(1,2-Dicarboxyethyl)-AMP => AMP. N6-(1,2-Dicarboxyethyl)-AMP <=> Fumarate + AMP (R01083, EC 4.3.2.2). Catalysed by adenylosuccinate lyase: purB (FAX13_06585).
3. AMP <=> ADP. ATP + AMP <=> 2 ADP (R00127, EC 2.7.4.3). Catalysed by adenylate kinase: FAX13_08250.
4. ADP <=> ATP. Reaction R00331.

Guanine ribonucleotide biosynthesis, IMP => GDP,GTP (module M00050, partly present):
1. IMP => Xanthosine 5'-phosphate. IMP + NAD+ + H2O <=> Xanthosine 5'-phosphate + NADH + H+ (R01130, EC 1.1.1.205). Catalysed by IMP dehydrogenase: guaB (FAX13_02250).
2. Xanthosine 5'-phosphate => GMP. ATP + Xanthosine 5'-phosphate + Ammonia <=> AMP + Diphosphate + GMP (R01230, EC 6.3.5.2). Catalysed by GMP synthase (glutamine-hydrolysing): guaA (FAX13_09695). Alternatively: ATP + Xanthosine 5'-phosphate + L-Glutamine + H2O <=> AMP + Diphosphate + GMP + L-Glutamate (R01231, EC 6.3.5.2). Catalysed by GMP synthase (glutamine-hydrolysing): guaA.
3. GMP <=> GDP. ATP + GMP <=> ADP + GDP (R00332, EC 2.7.4.8). Catalysed by guanylate kinase: FAX13_01055, FAX13_04460.
4. GDP <=> GTP. Reaction R00330.

Deoxyribonucleotide biosynthesis, ADP/GDP/CDP/UDP => dATP/dGTP/dCTP/dUTP (module M00053, partly present):
1. ADP => dADP. dADP + Thioredoxin disulfide + H2O <=> Thioredoxin + ADP (R02017, EC 1.17.4.1). Catalysed by ribonucleoside-diphosphate reductase alpha chain: nrdE (FAX13_02145); ribonucleoside-diphosphate reductase beta chain: nrdF (FAX13_02140).
2. dADP <=> dATP. Reaction R01137.
3. New starting compound: GDP => dGDP. dGDP + Thioredoxin disulfide + H2O <=> GDP + Thioredoxin (R02019, EC 1.17.4.1). Catalysed by ribonucleoside-diphosphate reductase alpha chain: nrdE; ribonucleoside-diphosphate reductase beta chain: nrdF.
4. dGDP <=> dGTP. Reaction R01857.
5. New starting compound: CDP => dCDP. dCDP + Thioredoxin disulfide + H2O <=> Thioredoxin + CDP (R02024, EC 1.17.4.1). Catalysed by ribonucleoside-diphosphate reductase alpha chain: nrdE; ribonucleoside-diphosphate reductase beta chain: nrdF.
6. dCDP <=> dCTP. Reaction R02326.
7. New starting compound: UDP <=> dUDP. dUDP + Thioredoxin disulfide + H2O <=> Thioredoxin + UDP (R02018, EC 1.17.4.1). Catalysed by ribonucleoside-diphosphate reductase alpha chain: nrdE; ribonucleoside-diphosphate reductase beta chain: nrdF.
8. dUDP <=> dUTP. Reaction R02331.

Further reactions:
dUMP => dTMP. dUMP + 5,10-Methylenetetrahydrofolate <=> Dihydrofolate + dTMP (R02101, EC 2.1.1.45). Catalysed by thymidylate synthase: FAX13_04950.
Inosine <=> Hypoxanthine. Inosine + Orthophosphate <=> Hypoxanthine + alpha-D-Ribose 1-phosphate (R01863, EC 2.4.2.1). Catalysed by purine-nucleoside phosphorylase: deoD (FAX13_05695).
UMP <=> UDP. ATP + UMP <=> ADP + UDP (R00158, EC 2.7.4.22). Catalysed by uridylate kinase: FAX13_06165.
Guanosine <=> Guanine. Guanosine + Orthophosphate <=> Guanine + alpha-D-Ribose 1-phosphate (R02147, EC 2.4.2.1). Catalysed by purine-nucleoside phosphorylase: deoD.
Adenine => Hypoxanthine. Adenine + H2O <=> Hypoxanthine + Ammonia (R01244, EC 3.5.4.2). Catalysed by adenine deaminase: add (FAX13_10555).
Hypoxanthine => IMP. IMP + Diphosphate <=> Hypoxanthine + 5-Phospho-alpha-D-ribose 1-diphosphate (R01132, EC 2.4.2.8). Catalysed by hypoxanthine phosphoribosyltransferase: hpt (FAX13_01820).
GMP => IMP. IMP + Ammonia + NADP+ <=> GMP + NADPH + H+ (R01134, EC 1.7.1.7). Catalysed by GMP reductase: FAX13_06675.
Deoxyguanosine <=> Guanine. Deoxyguanosine + Orthophosphate <=> Guanine + 2-Deoxy-D-ribose 1-phosphate (R01969, EC 2.4.2.1). Catalysed by purine-nucleoside phosphorylase: deoD.
Guanine => GMP. GMP + Diphosphate <=> Guanine + 5-Phospho-alpha-D-ribose 1-diphosphate (R01229, EC 2.4.2.8). Catalysed by hypoxanthine phosphoribosyltransferase: hpt.
dGMP <=> dGDP. ATP + dGMP <=> ADP + dGDP (R02090, EC 2.7.4.8). Catalysed by guanylate kinase: FAX13_01055, FAX13_04460.
Uracil => UMP. UMP + Diphosphate <=> Uracil + 5-Phospho-alpha-D-ribose 1-diphosphate (R00966, EC 2.4.2.9). Catalysed by pyrimidine operon attenuation protein / uracil phosphoribosyltransferase: pyrR (FAX13_05210).
Uridine => UMP. ATP + Uridine <=> ADP + UMP (R00964, EC 2.7.1.48). Catalysed by uridine kinase: FAX13_04640.
Uridine => UMP. GTP + Uridine <=> GDP + UMP (R00968, EC 2.7.1.48). Catalysed by uridine kinase: FAX13_04640.
Uridine => Uracil. Uridine + H2O <=> Uracil + D-Ribose (R01080, EC 3.2.2.3, 3.2.2.8). Catalysed by pyrimidine-specific ribonucleoside hydrolase: rihA (FAX13_09495).
Cytidine => CMP. ATP + Cytidine <=> ADP + CMP (R00513, EC 2.7.1.48). Catalysed by uridine kinase: FAX13_04640.
Cytidine => CMP. GTP + Cytidine <=> GDP + CMP (R00517, EC 2.7.1.48). Catalysed by uridine kinase: FAX13_04640.
Cytidine => Cytosine. Cytidine + H2O <=> Cytosine + D-Ribose (R02137, EC 3.2.2.8). Catalysed by pyrimidine-specific ribonucleoside hydrolase: rihA.
Deoxyuridine => dUMP. ATP + Deoxyuridine <=> ADP + dUMP (R02099, EC 2.7.1.21). Catalysed by thymidine kinase: FAX13_03445.
Thymidine => dTMP. ATP + Thymidine <=> ADP + dTMP (R01567, EC 2.7.1.21). Catalysed by thymidine kinase: FAX13_03445.
Adenosine <=> Adenine. Adenosine + Orthophosphate <=> Adenine + alpha-D-Ribose 1-phosphate (R01561, EC 2.4.2.1). Catalysed by purine-nucleoside phosphorylase: deoD.
Xanthine => Xanthosine 5'-phosphate. Xanthosine 5'-phosphate + Diphosphate <=> Xanthine + 5-Phospho-alpha-D-ribose 1-diphosphate (R02142, EC 2.4.2.8). Catalysed by hypoxanthine phosphoribosyltransferase: hpt.
Xanthosine <=> Xanthine. Xanthosine + Orthophosphate <=> Xanthine + alpha-D-Ribose 1-phosphate (R02297, EC 2.4.2.1). Catalysed by purine-nucleoside phosphorylase: deoD.
ATP => dATP. ATP + Formate <=> dATP + CO2 + H2O (R11634, EC 1.1.98.6). Catalysed by ribonucleoside-triphosphate reductase (formate): nrdD (FAX13_06750).
GTP => dGTP. GTP + Formate <=> dGTP + CO2 + H2O (R11633, EC 1.1.98.6). Catalysed by ribonucleoside-triphosphate reductase (formate): nrdD.
UTP => dUTP. UTP + Formate <=> dUTP + CO2 + H2O (R11635, EC 1.1.98.6). Catalysed by ribonucleoside-triphosphate reductase (formate): nrdD.
CTP => dCTP. CTP + Formate <=> dCTP + CO2 + H2O (R11636, EC 1.1.98.6). Catalysed by ribonucleoside-triphosphate reductase (formate): nrdD.
Deoxyinosine <=> Hypoxanthine. Deoxyinosine + Orthophosphate <=> Hypoxanthine + 2-Deoxy-D-ribose 1-phosphate (R02748, EC 2.4.2.1). Catalysed by purine-nucleoside phosphorylase: deoD.
dAMP <=> dADP. ATP + dAMP <=> ADP + dADP (R01547, EC 2.7.4.3). Catalysed by adenylate kinase: FAX13_08250.
Deoxyadenosine <=> Adenine. Deoxyadenosine + Orthophosphate <=> Adenine + 2-Deoxy-D-ribose 1-phosphate (R02557, EC 2.4.2.1). Catalysed by purine-nucleoside phosphorylase: deoD.

Modules complete in this genome:
Adenine ribonucleotide biosynthesis, IMP => ADP,ATP (M00049)
Pyrimidine deoxyribonucleotide biosynthesis, UDP => dTTP (M00938)
